A KEGG organism pathway
Organism: Pectobacterium polaris (Prokaryotes > Bacteria > Enterobacteria > Pectobacterium)
Genes are placed on KEGG's reference pathway by orthology. The organism may not use every step.
Only part of this genome's gene assignments is listed here. (part 7 of 9)

## Further reactions
2-Methylprop-2-enoyl-CoA <=> (S)-3-Hydroxyisobutyryl-CoA. 2-Methylprop-2-enoyl-CoA + H2O <=> (S)-3-Hydroxyisobutyryl-CoA (R04224, EC 4.2.1.17). Catalysed by 3-hydroxyacyl-CoA dehydrogenase / enoyl-CoA hydratase / 3-hydroxybutyryl-CoA epimerase: BJK05_09330; 3-hydroxyacyl-CoA dehydrogenase / enoyl-CoA hydratase / 3-hydroxybutyryl-CoA epimerase / enoyl-CoA isomerase: BJK05_17565.
(S)-Methylmalonate semialdehyde <=> Propanoyl-CoA. (S)-Methylmalonate semialdehyde + CoA + NAD+ <=> Propanoyl-CoA + CO2 + NADH + H+ (R00935, EC 1.2.1.27). Catalysed by malonate-semialdehyde dehydrogenase (acetylating) / methylmalonate-semialdehyde dehydrogenase: BJK05_01865.
(9Z,12Z,15Z)-Octadecatrienoic acid <=> Phosphatidylcholine. Phosphatidylcholine + H2O <=> 1-Acyl-sn-glycero-3-phosphocholine + (9Z,12Z,15Z)-Octadecatrienoic acid (R07859, EC 3.1.1.4). Catalysed by phospholipase A1/A2: BJK05_14835.
(9Z,12Z,15Z)-Octadecatrienoic acid <=> Phosphatidylcholine. Phosphatidylcholine + H2O <=> 2-Acyl-sn-glycero-3-phosphocholine + (9Z,12Z,15Z)-Octadecatrienoic acid (R07860, EC 3.1.1.32). Catalysed by phospholipase A1/A2: BJK05_14835.
D-Phenylalanine <=> Phenylpyruvate. D-Phenylalanine + H2O + Quinone <=> Phenylpyruvate + Ammonia + Hydroquinone (R01374, EC 1.4.5.1). Catalysed by D-amino-acid dehydrogenase: BJK05_04800.
D-Phenylalanine <=> Phenylpyruvate. D-Phenylalanine + 2-Oxoglutarate <=> Phenylpyruvate + D-Glutamate (R01582, EC 2.6.1.21). Catalysed by D-alanine transaminase: BJK05_09585.
L-Phenylalanine <=> 2-Phenylacetamide. L-Phenylalanine + Oxygen <=> 2-Phenylacetamide + CO2 (R00698, EC 1.11.1.21). Catalysed by catalase-peroxidase: BJK05_06875.
Mandelonitrile <=> Prunasin. Prunasin + H2O <=> Mandelonitrile + D-Glucose (R02558, EC 3.2.1.21). Catalysed by beta-glucosidase: BJK05_02900.
Prunasin <=> Amygdalin. Prunasin + D-Glucose <=> Amygdalin + H2O (R02985, EC 3.2.1.21). Catalysed by beta-glucosidase: BJK05_02900.
Quercetin <=> Isoquercitrin. Isoquercitrin + H2O <=> Quercetin + beta-D-Glucose (R13065, EC 3.2.1.21). Catalysed by beta-glucosidase: BJK05_02900.
4-Coumaryl alcohol <=> p-Hydroxyphenyl lignin (R04007, EC 1.11.1.21). Catalysed by catalase-peroxidase: BJK05_06875.
Coniferyl alcohol <=> Guaiacyl lignin (R02596, EC 1.11.1.21). Catalysed by catalase-peroxidase: BJK05_06875.
Sinapyl alcohol <=> Syringyl lignin (R03919, EC 1.11.1.21). Catalysed by catalase-peroxidase: BJK05_06875.
Itaconate <=> Itaconyl-CoA. ATP + Itaconate + CoA <=> ADP + Orthophosphate + Itaconyl-CoA (R02404, EC 6.2.1.5). Catalysed by succinyl-CoA synthetase alpha subunit: BJK05_01405; succinyl-CoA synthetase beta subunit: BJK05_01400.
Glycerone phosphate <=> Methylglyoxal. Glycerone phosphate <=> Methylglyoxal + Orthophosphate (R01016, EC 4.2.3.3). Catalysed by methylglyoxal synthase: BJK05_08010.
2-Deoxy-5-keto-D-gluconic acid 6-phosphate <=> 2-Deoxy-5-keto-D-gluconic acid. 2-Deoxy-5-keto-D-gluconic acid + ATP <=> 2-Deoxy-5-keto-D-gluconic acid 6-phosphate + ADP (R05661, EC 2.7.1.92). Catalysed by 5-dehydro-2-deoxygluconokinase: BJK05_01905.
D-Ribulose 5-phosphate <=> D-Ribulose. ATP + D-Ribulose <=> ADP + D-Ribulose 5-phosphate (R01526, EC 2.7.1.16). Catalysed by L-ribulokinase: BJK05_05155.
GTP <=> GMP. GTP + H2O <=> GMP + Diphosphate (R00426, EC 3.6.1.9). Catalysed by nucleoside triphosphate diphosphatase: BJK05_11945.
GTP <=> Guanosine 3'-diphosphate 5'-triphosphate. ATP + GTP <=> AMP + Guanosine 3'-diphosphate 5'-triphosphate (R00429, EC 2.7.6.5). Catalysed by GTP pyrophosphokinase: BJK05_11950; GTP diphosphokinase / guanosine-3',5'-bis(diphosphate) 3'-diphosphatase: BJK05_16705.
Guanosine 3'-diphosphate 5'-triphosphate <=> Guanosine 3',5'-bis(diphosphate). Guanosine 3'-diphosphate 5'-triphosphate + H2O <=> Guanosine 3',5'-bis(diphosphate) + Orthophosphate (R03409, EC 3.6.1.11, 3.6.1.40). Catalysed by exopolyphosphatase / guanosine-5'-triphosphate,3'-diphosphate pyrophosphatase: BJK05_09845, BJK05_15060.
Guanosine 3',5'-bis(diphosphate) <=> GDP. Guanosine 3',5'-bis(diphosphate) + H2O <=> GDP + Diphosphate (R00336, EC 3.1.7.2). Catalysed by GTP diphosphokinase / guanosine-3',5'-bis(diphosphate) 3'-diphosphatase: BJK05_16705.
GDP <=> GTP. GTP + Pyruvate <=> GDP + Phosphoenolpyruvate (R00430, EC 2.7.1.40). Catalysed by pyruvate kinase: BJK05_04200, BJK05_07520.
GTP <=> 3',5'-Cyclic GMP. GTP <=> 3',5'-Cyclic GMP + Diphosphate (R00434, EC 4.6.1.1). Catalysed by adenylate cyclase, class 1: BJK05_14905; adenylate cyclase, class 2: BJK05_02875.
Guanine <=> GMP. GMP + Diphosphate <=> Guanine + 5-Phospho-alpha-D-ribose 1-diphosphate (R01229, EC 2.4.2.22, 2.4.2.8). Catalysed by hypoxanthine phosphoribosyltransferase: BJK05_10840; xanthine phosphoribosyltransferase: BJK05_11415.
Xanthine <=> Xanthosine 5'-phosphate. Xanthosine 5'-phosphate + Diphosphate <=> Xanthine + 5-Phospho-alpha-D-ribose 1-diphosphate (R02142, EC 2.4.2.22, 2.4.2.8). Catalysed by hypoxanthine phosphoribosyltransferase: BJK05_10840; xanthine phosphoribosyltransferase: BJK05_11415.
Xanthosine 5'-phosphate <=> Xanthosine. Xanthosine 5'-phosphate + H2O <=> Xanthosine + Orthophosphate (R02719, EC 3.1.3.5). Catalysed by 5'-nucleotidase / UDP-sugar diphosphatase: ushA.
Xanthosine <=> Xanthine. Xanthosine + Orthophosphate <=> Xanthine + alpha-D-Ribose 1-phosphate (R02297, EC 2.4.2.1). Catalysed by purine-nucleoside phosphorylase: BJK05_20020; purine/pyrimidine-nucleoside phosphorylase: BJK05_00225.
dGTP <=> dGMP. dGTP + H2O <=> dGMP + Diphosphate (R01855, EC 3.6.1.-). Catalysed by XTP/dITP diphosphohydrolase: BJK05_12260.
dGTP <=> Deoxyguanosine. dGTP + H2O <=> Deoxyguanosine + Triphosphate (R01856, EC 3.1.5.1). Catalysed by dGTPase: BJK05_10705.
Deoxyguanosine <=> dGMP. dGMP + H2O <=> Deoxyguanosine + Orthophosphate (R01968, EC 3.1.3.5, 3.1.3.89). Catalysed by 5'-deoxynucleotidase: BJK05_09105; 5'-nucleotidase / UDP-sugar diphosphatase: ushA.
Deoxyguanosine <=> Guanine. Deoxyguanosine + Orthophosphate <=> Guanine + 2-Deoxy-D-ribose 1-phosphate (R01969, EC 2.4.2.1). Catalysed by purine-nucleoside phosphorylase: BJK05_20020.
GTP <=> dGTP. GTP + Formate <=> dGTP + CO2 + H2O (R11633, EC 1.1.98.6). Catalysed by ribonucleoside-triphosphate reductase (formate): BJK05_18655.
Dihydrofolate <=> Folate. Dihydrofolate + NAD+ <=> Folate + NADH + H+ (R02235, EC 1.5.1.3). Catalysed by dihydrofolate reductase: folA.
Folate <=> Tetrahydrofolate. Tetrahydrofolate + 2 NAD+ <=> Folate + 2 NADH + 2 H+ (R00937, EC 1.5.1.3). Catalysed by dihydrofolate reductase: folA.
Tetrahydrofolate <=> 10-Formyltetrahydrofolate. 10-Formyltetrahydrofolate + H2O <=> Formate + Tetrahydrofolate (R00944, EC 3.5.1.10). Catalysed by formyltetrahydrofolate deformylase: BJK05_04915.
Folinic acid <=> 5,10-Methenyltetrahydrofolate. ATP + Folinic acid + H+ <=> ADP + Orthophosphate + 5,10-Methenyltetrahydrofolate (R02301, EC 6.3.3.2). Catalysed by 5-formyltetrahydrofolate cyclo-ligase: BJK05_19300.
Tetrahydrofolate <=> 10-Formyltetrahydrofolate. L-Methionyl-tRNA + 10-Formyltetrahydrofolate <=> Tetrahydrofolate + N-Formylmethionyl-tRNA (R03940, EC 2.1.2.9). Catalysed by methionyl-tRNA formyltransferase: BJK05_01720, BJK05_13955.
Tetrahydrofolate <=> 5,10-Methenyltetrahydrofolate. 5'-Phosphoribosylglycinamide + 5,10-Methenyltetrahydrofolate + H2O <=> 5'-Phosphoribosyl-N-formylglycinamide + Tetrahydrofolate (R04326, EC 2.1.2.2). Catalysed by phosphoribosylglycinamide formyltransferase 1: BJK05_00880.
Folate <=> Tetrahydrofolate. Tetrahydrofolate + 2 NADP+ <=> Folate + 2 NADPH + 2 H+ (R00940, EC 1.5.1.3). Catalysed by dihydrofolate reductase: folA.
Dihydrofolate <=> Folate. Dihydrofolate + NADP+ <=> Folate + NADPH + H+ (R02236, EC 1.5.1.3). Catalysed by dihydrofolate reductase: folA.
L-Methionine <=> Methanethiol. O-Acetyl-L-homoserine + Methanethiol <=> L-Methionine + Acetate (R00651, EC 2.5.1.49). Catalysed by O-acetylhomoserine (thiol)-lyase: BJK05_20530.
Thiosulfate <=> Sulfite. Thiosulfate + Cyanide ion <=> Sulfite + Thiocyanate (R01931, EC 2.8.1.1). Catalysed by thiosulfate/3-mercaptopyruvate sulfurtransferase: BJK05_10265; thiosulfate sulfurtransferase: BJK05_14650.
P1,P4-Bis(5'-adenosyl)tetraphosphate <=> ADP. P1,P4-Bis(5'-adenosyl)tetraphosphate + H2O <=> 2 ADP (R00125, EC 3.6.1.41). Catalysed by bis(5'-nucleosyl)-tetraphosphatase (symmetrical): BJK05_13230.
AMP <=> Adenine. AMP + H2O <=> Adenine + D-Ribose 5-phosphate (R00182, EC 3.2.2.4). Catalysed by AMP nucleosidase: BJK05_02335; pyrimidine/purine-5'-nucleotide nucleosidase: BJK05_21740.
Adenosine <=> Adenine. Adenosine + Orthophosphate <=> Adenine + alpha-D-Ribose 1-phosphate (R01561, EC 2.4.2.1). Catalysed by purine-nucleoside phosphorylase: BJK05_20020; purine-nucleoside/S-methyl-5'-thioadenosine phosphorylase / adenosine deaminase: BJK05_10960; purine/pyrimidine-nucleoside phosphorylase: BJK05_00225.
AMP <=> Adenine. AMP + Diphosphate <=> Adenine + 5-Phospho-alpha-D-ribose 1-diphosphate (R00190, EC 2.4.2.7). Catalysed by adenine phosphoribosyltransferase: BJK05_00605.
ATP <=> AMP. ATP + H2O <=> AMP + Diphosphate (R00087, EC 3.6.1.9). Catalysed by nucleoside triphosphate diphosphatase: BJK05_11945.
ATP <=> 3',5'-Cyclic AMP. ATP <=> 3',5'-Cyclic AMP + Diphosphate (R00089, EC 4.6.1.1). Catalysed by adenylate cyclase, class 1: BJK05_14905; adenylate cyclase, class 2: BJK05_02875.
3',5'-Cyclic AMP <=> AMP. 3',5'-Cyclic AMP + H2O <=> AMP (R00191, EC 3.1.4.53). Catalysed by 3',5'-cyclic-AMP phosphodiesterase: BJK05_15270, BJK05_18310, BJK05_20190.
dATP <=> dADP. dATP + Pyruvate <=> dADP + Phosphoenolpyruvate (R01138, EC 2.7.1.40). Catalysed by pyruvate kinase: BJK05_04200, BJK05_07520.
dADP <=> dAMP. ATP + dAMP <=> ADP + dADP (R01547, EC 2.7.4.3). Catalysed by adenylate kinase: BJK05_00630.
dAMP <=> Deoxyadenosine. dAMP + H2O <=> Deoxyadenosine + Orthophosphate (R02088, EC 3.1.3.5, 3.1.3.89). Catalysed by 5'-deoxynucleotidase: BJK05_09105; 5'-nucleotidase / UDP-sugar diphosphatase: ushA.
Deoxyadenosine <=> Deoxyinosine. Deoxyadenosine + H2O <=> Deoxyinosine + Ammonia (R02556, EC 3.5.4.4). Catalysed by adenosine deaminase: BJK05_05195.
Deoxyadenosine <=> Adenine. Deoxyadenosine + Orthophosphate <=> Adenine + 2-Deoxy-D-ribose 1-phosphate (R02557, EC 2.4.2.1). Catalysed by purine-nucleoside phosphorylase: BJK05_20020.
ATP <=> dATP. ATP + Formate <=> dATP + CO2 + H2O (R11634, EC 1.1.98.6). Catalysed by ribonucleoside-triphosphate reductase (formate): BJK05_18655.
Methanesulfonic acid <=> Sulfite. Methanesulfonic acid + Reduced FMN + Oxygen <=> FMN + Sulfite + H2O + Formaldehyde (R10206, EC 1.14.14.34, 1.14.14.5). Catalysed by alkanesulfonate monooxygenase: BJK05_16000.
L-Methionine <=> L-Methionine S-oxide. L-Methionine + Thioredoxin disulfide + H2O <=> L-Methionine S-oxide + Thioredoxin (R02025, EC 1.8.4.14). Catalysed by L-methionine (R)-S-oxide reductase: BJK05_04290.
Cob(I)yrinate a,c diamide <=> Adenosyl cobyrinate a,c diamide. Cob(I)yrinate a,c diamide + ATP <=> Adenosyl cobyrinate a,c diamide + Triphosphate (R05220, EC 2.5.1.17). Catalysed by cob(I)alamin adenosyltransferase: BJK05_05080.
1-(5'-Phosphoribosyl)-5-amino-4-imidazolecarboxamide <=> 5-Amino-4-imidazolecarboxyamide. 1-(5'-Phosphoribosyl)-5-amino-4-imidazolecarboxamide + Diphosphate <=> 5-Amino-4-imidazolecarboxyamide + 5-Phospho-alpha-D-ribose 1-diphosphate (R04378, EC 2.4.2.7). Catalysed by adenine phosphoribosyltransferase: BJK05_00605.
Hypoxanthine <=> Deoxyinosine. Deoxyinosine + Orthophosphate <=> Hypoxanthine + 2-Deoxy-D-ribose 1-phosphate (R02748, EC 2.4.2.1). Catalysed by purine-nucleoside phosphorylase: BJK05_20020.
IMP <=> Hypoxanthine. IMP + Diphosphate <=> Hypoxanthine + 5-Phospho-alpha-D-ribose 1-diphosphate (R01132, EC 2.4.2.8). Catalysed by hypoxanthine phosphoribosyltransferase: BJK05_10840.
IMP <=> GMP. IMP + Ammonia + NADP+ <=> GMP + NADPH + H+ (R01134, EC 1.7.1.7). Catalysed by GMP reductase: BJK05_12925.
Dimethylallyl diphosphate <=> tRNA containing 6-isopentenyladenosine. Dimethylallyl diphosphate + tRNA adenine <=> Diphosphate + tRNA containing 6-isopentenyladenosine (R01122, EC 2.5.1.75). Catalysed by tRNA dimethylallyltransferase: BJK05_13590.
3-Methyl-2-oxobutanoic acid <=> L-Valine. L-Valine + Pyruvate <=> 3-Methyl-2-oxobutanoic acid + L-Alanine (R01215, EC 2.6.1.66). Catalysed by valine--pyruvate aminotransferase: BJK05_15855; alanine-synthesizing transaminase: BJK05_09100.
2-Oxobutanoate <=> Propanoyl-CoA. 2-Oxobutanoate + CoA <=> Propanoyl-CoA + Formate (R06987, EC 2.3.1.54). Catalysed by formate C-acetyltransferase: BJK05_03655.
alpha-D-Glucose <=> D-Fructose (R00878, EC 5.3.1.5). Catalysed by xylose isomerase: BJK05_17020.
D-Fructose <=> D-Fructose 6-phosphate. ATP + D-Fructose <=> ADP + D-Fructose 6-phosphate (R00760, EC 2.7.1.4). Catalysed by fructokinase: BJK05_00260, BJK05_18550.
D-Fructose 1-phosphate <=> Glycerone phosphate. D-Fructose 1-phosphate <=> Glycerone phosphate + D-Glyceraldehyde (R02568, EC 4.1.2.13). Catalysed by fructose-bisphosphate aldolase, class II: BJK05_13480, BJK05_18410, BJK05_18415.
D-Fructose 1-phosphate <=> D-Fructose 1,6-bisphosphate. ATP + D-Fructose 1-phosphate <=> ADP + D-Fructose 1,6-bisphosphate (R13203, EC 2.7.1.56). Catalysed by 1-phosphofructokinase: BJK05_03295.
D-Mannose <=> D-Mannose 6-phosphate. Protein N(pi)-phospho-L-histidine + D-Mannose <=> Protein histidine + D-Mannose 6-phosphate (R02630, EC 2.7.1.191). Catalysed by mannose PTS system EIIAB component: BJK05_04650; mannose PTS system EIIC component: BJK05_04645; mannose PTS system EIID component: BJK05_04640.
D-Fructose <=> D-Fructose 1-phosphate. Protein N(pi)-phospho-L-histidine + D-Fructose <=> Protein histidine + D-Fructose 1-phosphate (R03232, EC 2.7.1.202). Catalysed by fructose PTS system EIIA component: BJK05_18430; fructose PTS system EIIB component: BJK05_18425; fructose PTS system EIIBC or EIIC component: BJK05_03300, BJK05_18420.
alpha-D-Glucose <=> beta-D-Glucose (R01602, EC 5.1.3.3). Catalysed by aldose 1-epimerase: BJK05_01540.
beta-D-Glucose <=> beta-D-Glucose 6-phosphate. ATP + beta-D-Glucose <=> ADP + beta-D-Glucose 6-phosphate (R01600, EC 2.7.1.2). Catalysed by glucokinase: BJK05_01600.
alpha-D-Glucose 6-phosphate <=> alpha-D-Glucose. Protein N(pi)-phospho-L-histidine + D-Glucose <=> Protein histidine + alpha-D-Glucose 6-phosphate (R02738, EC 2.7.1.199). Catalysed by sugar PTS system EIIA component: BJK05_20845; glucose PTS system EIICB or EIICBA component: BJK05_07775; maltose/glucose PTS system EIICB component: BJK05_10255.
CTP <=> CMP. CTP + H2O <=> CMP + Diphosphate (R00515, EC 3.6.1.9, 3.6.1.-). Catalysed by nucleoside triphosphate diphosphatase: BJK05_11945; nucleoside triphosphate pyrophosphatase: BJK05_17975.
CMP <=> Cytosine. CMP + H2O <=> Cytosine + D-Ribose 5-phosphate (R00510, EC 3.2.2.10). Catalysed by pyrimidine/purine-5'-nucleotide nucleosidase: BJK05_21740.
CMP <=> Cytidine. CMP + H2O <=> Cytidine + Orthophosphate (R00511, EC 3.1.3.5). Catalysed by 5'-nucleotidase / UDP-sugar diphosphatase: ushA.
Cytidine <=> Uridine. Cytidine + H2O <=> Uridine + Ammonia (R01878, EC 3.5.4.5). Catalysed by cytidine deaminase: BJK05_02635.
Cytidine <=> Cytosine. Cytidine + Orthophosphate <=> Cytosine + alpha-D-Ribose 1-phosphate (R02296, EC 2.4.2.2). Catalysed by purine/pyrimidine-nucleoside phosphorylase: BJK05_00225.
CMP <=> Cytidine. ATP + Cytidine <=> ADP + CMP (R00513, EC 2.7.1.48). Catalysed by uridine kinase: BJK05_01655.
CMP <=> Cytidine. UTP + Cytidine <=> UDP + CMP (R00516). Catalysed by uridine kinase: BJK05_01655.
CMP <=> Cytidine. GTP + Cytidine <=> GDP + CMP (R00517, EC 2.7.1.48). Catalysed by uridine kinase: BJK05_01655.
CMP <=> Cytidine. dATP + Cytidine <=> dADP + CMP (R01548). Catalysed by uridine kinase: BJK05_01655.
CMP <=> Cytidine. dGTP + Cytidine <=> dGDP + CMP (R02091). Catalysed by uridine kinase: BJK05_01655.
CMP <=> Cytidine. dCTP + Cytidine <=> dCDP + CMP (R02371). Catalysed by uridine kinase: BJK05_01655.
CMP <=> Cytidine. dUTP + Cytidine <=> dUDP + CMP (R02372). Catalysed by uridine kinase: BJK05_01655.
CDP <=> CMP. ATP + CMP <=> ADP + CDP (R00512, EC 2.7.4.25). Catalysed by CMP/dCMP kinase: BJK05_03680.
dCTP <=> dUTP. dCTP + H2O <=> dUTP + Ammonia (R02325, EC 3.5.4.13). Catalysed by dCTP deaminase: BJK05_01660.
dUDP <=> dUMP. ATP + dUMP <=> ADP + dUDP (R02098, EC 2.7.4.9). Catalysed by dTMP kinase: BJK05_07790.
dUTP <=> UTP. UTP + Formate <=> dUTP + CO2 + H2O (R11635, EC 1.1.98.6). Catalysed by ribonucleoside-triphosphate reductase (formate): BJK05_18655.
CTP <=> dCTP. CTP + Formate <=> dCTP + CO2 + H2O (R11636, EC 1.1.98.6). Catalysed by ribonucleoside-triphosphate reductase (formate): BJK05_18655.
D-Lysine <=> 6-Amino-2-oxohexanoate. D-Lysine + 2-Oxo acid <=> 6-Amino-2-oxohexanoate + D-Amino acid (R02851, EC 2.6.1.21). Catalysed by D-alanine transaminase: BJK05_09585.
L-Serine <=> D-Serine (R00589, EC 5.1.1.10). Catalysed by amino-acid racemase: BJK05_01000.
L-Serine <=> Dehydroalanine. L-Serine <=> Dehydroalanine + H2O (R00590, EC 4.3.1.17). Catalysed by L-serine dehydratase: BJK05_04660, BJK05_09815.
L-Serine <=> L-Cysteine. L-Serine + Hydrogen sulfide <=> L-Cysteine + H2O (R00891, EC 4.2.1.22). Catalysed by cystathionine beta-synthase: BJK05_14525.
L-Serine <=> 5,10-Methylenetetrahydromethanopterin. L-Serine + 5,6,7,8-Tetrahydromethanopterin <=> 5,10-Methylenetetrahydromethanopterin + Glycine + H2O (R09099, EC 2.1.2.1). Catalysed by glycine hydroxymethyltransferase: BJK05_10380.
D-Glycerate <=> 2-Hydroxy-3-oxopropanoate. D-Glycerate + NAD+ <=> 2-Hydroxy-3-oxopropanoate + NADH + H+ (R01745, EC 1.1.1.60). Catalysed by 2-hydroxy-3-oxopropionate reductase: BJK05_11970.
D-Glycerate <=> 2-Hydroxy-3-oxopropanoate. D-Glycerate + NADP+ <=> 2-Hydroxy-3-oxopropanoate + NADPH + H+ (R01747, EC 1.1.1.60). Catalysed by 2-hydroxy-3-oxopropionate reductase: BJK05_11970.
Chitobiose <=> N-Acetyl-D-glucosamine. Chitobiose + H2O <=> 2 N-Acetyl-D-glucosamine (R00022, EC 3.2.1.52). Catalysed by beta-N-acetylhexosaminidase: BJK05_07740.
Uroporphyrinogen I <=> Coproporphyrinogen I. Uroporphyrinogen I <=> Coproporphyrinogen I + 4 CO2 (R04972, EC 4.1.1.37). Catalysed by uroporphyrinogen decarboxylase: BJK05_17755.
Heme <=> Heme O. Heme + H2O + trans,trans-Farnesyl diphosphate <=> Heme O + Diphosphate (R07411, EC 2.5.1.141). Catalysed by heme o synthase: BJK05_00420.
Hydroxyproline <=> L-1-Pyrroline-3-hydroxy-5-carboxylate. Hydroxyproline + NAD+ <=> L-1-Pyrroline-3-hydroxy-5-carboxylate + NADH + H+ (R03291, EC 1.5.1.2). Catalysed by pyrroline-5-carboxylate reductase: BJK05_12245.
Hydroxyproline <=> L-1-Pyrroline-3-hydroxy-5-carboxylate. Hydroxyproline + NADP+ <=> L-1-Pyrroline-3-hydroxy-5-carboxylate + NADPH + H+ (R03293, EC 1.5.1.2). Catalysed by pyrroline-5-carboxylate reductase: BJK05_12245.
alpha-D-Ribose 1-phosphate <=> D-Ribose 5-phosphate (R01057, EC 5.4.2.2, 5.4.2.7). Catalysed by phosphoglucomutase: BJK05_01265; phosphopentomutase: BJK05_20015.
UMP <=> UTP. UTP + H2O <=> UMP + Diphosphate (R00662, EC 3.6.1.9, 3.6.1.-). Catalysed by nucleoside triphosphate diphosphatase: BJK05_11945; nucleoside triphosphate pyrophosphatase: BJK05_17975.
UMP <=> Uridine. UMP + H2O <=> Uridine + Orthophosphate (R00963, EC 3.1.3.5). Catalysed by 5'-nucleotidase / UDP-sugar diphosphatase: ushA.
UMP <=> Uracil. UMP + Diphosphate <=> Uracil + 5-Phospho-alpha-D-ribose 1-diphosphate (R00966, EC 2.4.2.9). Catalysed by uracil phosphoribosyltransferase: BJK05_00890.
UMP <=> Uridine. UTP + Uridine <=> UDP + UMP (R00967). Catalysed by uridine kinase: BJK05_01655.
UMP <=> Uridine. GTP + Uridine <=> GDP + UMP (R00968, EC 2.7.1.48). Catalysed by uridine kinase: BJK05_01655.
UMP <=> Uridine. ITP + Uridine <=> IDP + UMP (R00970). Catalysed by uridine kinase: BJK05_01655.
UMP <=> Uridine. dGTP + Uridine <=> dGDP + UMP (R01880). Catalysed by uridine kinase: BJK05_01655.
UMP <=> Uridine. dTTP + Uridine <=> dTDP + UMP (R02097). Catalysed by uridine kinase: BJK05_01655.
UMP <=> Uridine. dCTP + Uridine <=> dCDP + UMP (R02327). Catalysed by uridine kinase: BJK05_01655.
UMP <=> Uridine. dUTP + Uridine <=> dUDP + UMP (R02332). Catalysed by uridine kinase: BJK05_01655.
UMP <=> Uracil. UMP + H2O <=> Uracil + D-Ribose 5-phosphate (R12955, EC 3.2.2.10). Catalysed by pyrimidine/purine-5'-nucleotide nucleosidase: BJK05_21740.
Riboflavin <=> FMN. FMN + H2O <=> Riboflavin + Orthophosphate (R00548, EC 3.1.3.102, 3.1.3.2). Catalysed by 4-phytase / acid phosphatase: BJK05_14960; FMN hydrolase / 5-amino-6-(5-phospho-D-ribitylamino)uracil phosphatase: BJK05_14870.
Thiamin diphosphate <=> Thiamin monophosphate. Thiamin diphosphate + H2O <=> Thiamin monophosphate + Orthophosphate (R00615, EC 3.6.1.-). Catalysed by ribosome biogenesis GTPase / thiamine phosphate phosphatase: BJK05_13760.
Thiamin diphosphate <=> Thiamin triphosphate. Thiamin diphosphate + ADP <=> Thiamin triphosphate + AMP (R11319, EC 2.7.4.3). Catalysed by adenylate kinase: BJK05_00630.
Inositol 1-phosphate <=> myo-Inositol. Inositol 1-phosphate + H2O <=> myo-Inositol + Orthophosphate (R01185, EC 3.1.3.25). Catalysed by myo-inositol-1(or 4)-monophosphatase: BJK05_10330.
myo-Inositol <=> 2,4,6/3,5-Pentahydroxycyclohexanone. myo-Inositol + NAD+ <=> 2,4,6/3,5-Pentahydroxycyclohexanone + NADH + H+ (R01183, EC 1.1.1.18). Catalysed by myo-inositol 2-dehydrogenase / D-chiro-inositol 1-dehydrogenase: BJK05_01880.
2,4,6/3,5-Pentahydroxycyclohexanone <=> 3D-3,5/4-Trihydroxycyclohexane-1,2-dione. 2,4,6/3,5-Pentahydroxycyclohexanone <=> 3D-3,5/4-Trihydroxycyclohexane-1,2-dione + H2O (R02782, EC 4.2.1.44). Catalysed by inosose dehydratase: BJK05_01910.
3D-3,5/4-Trihydroxycyclohexane-1,2-dione <=> 5-Deoxy-D-glucuronate. 3D-3,5/4-Trihydroxycyclohexane-1,2-dione + H2O <=> 5-Deoxy-D-glucuronate (R08603, EC 3.7.1.22). Catalysed by 3D-(3,5/4)-trihydroxycyclohexane-1,2-dione acylhydrolase (decyclizing): BJK05_01870.
5-Deoxy-D-glucuronate <=> 2-Deoxy-5-keto-D-gluconic acid (R08503, EC 5.3.1.30). Catalysed by 5-deoxy-glucuronate isomerase: BJK05_01915.
Menaquinone <=> Menaquinol. Menaquinone + H+ + NADH <=> Menaquinol + NAD+ (R02964, EC 1.6.5.2). Catalysed by NAD(P)H dehydrogenase (quinone): BJK05_21155; NAD(P)H dehydrogenase (quinone): BJK05_12125; NAD(P)H dehydrogenase (quinone): BJK05_16225.
2-Polyprenyl-6-methoxyphenol <=> 2-Polyprenyl-6-methoxy-1,4-benzoquinone. 2-Polyprenyl-6-methoxyphenol + Oxygen <=> 2-Polyprenyl-6-methoxy-1,4-benzoquinone + H2O (R08773, EC 1.14.13.-). Catalysed by 2-octaprenyl-6-methoxyphenol hydroxylase: BJK05_19275.
2-Polyprenyl-6-methoxy-1,4-benzoquinone <=> 2-Polyprenyl-3-methyl-6-methoxy-1,4-benzoquinone. 2-Polyprenyl-6-methoxy-1,4-benzoquinone + S-Adenosyl-L-methionine <=> 2-Polyprenyl-3-methyl-6-methoxy-1,4-benzoquinone + S-Adenosyl-L-homocysteine (R08774). Catalysed by demethylmenaquinone methyltransferase / 2-methoxy-6-polyprenyl-1,4-benzoquinol methylase: BJK05_17505.
2-Polyprenyl-3-methyl-6-methoxy-1,4-benzoquinone <=> 2-Polyprenyl-3-methyl-5-hydroxy-6-methoxy-1,4-benzoquinone. 2-Polyprenyl-3-methyl-6-methoxy-1,4-benzoquinone + Reduced acceptor + Oxygen <=> 2-Polyprenyl-3-methyl-5-hydroxy-6-methoxy-1,4-benzoquinone + Acceptor + H2O (R08775, EC 1.14.13.-). Catalysed by 3-demethoxyubiquinol 3-hydroxylase: ubiF.
Links Ubiquinol and Ubiquinone. 2 Ubiquinol + Oxygen + 4 H+ <=> 2 Ubiquinone + 2 H2O + 4 H+ (R11325, EC 7.1.1.7). Catalysed by cytochrome bd ubiquinol oxidase subunit I: BJK05_01415, BJK05_08930; cytochrome bd ubiquinol oxidase subunit II: BJK05_01420, BJK05_08935.
Links Ubiquinol and Ubiquinone. 2 Ubiquinol + Oxygen + 8 H+ <=> 2 Ubiquinone + 2 H2O + 8 H+ (R11335, EC 7.1.1.3). Catalysed by cytochrome o ubiquinol oxidase subunit II: BJK05_00440; cytochrome o ubiquinol oxidase subunit I: BJK05_00435.
L-Homocysteine <=> L-Methionine. S-Methyl-L-methionine + L-Homocysteine <=> 2 L-Methionine (R11063, EC 2.1.1.10). Catalysed by homocysteine S-methyltransferase: BJK05_02865.
meso-2,6-Diaminoheptanedioate <=> UDP-N-acetylmuramoyl-L-alanyl-gamma-D-glutamyl-meso-2,6-diaminopimelate. ATP + UDP-N-acetylmuramoyl-L-alanyl-D-glutamate + meso-2,6-Diaminoheptanedioate <=> ADP + Orthophosphate + UDP-N-acetylmuramoyl-L-alanyl-gamma-D-glutamyl-meso-2,6-diaminopimelate (R02788, EC 6.3.2.13). Catalysed by UDP-N-acetylmuramoyl-L-alanyl-D-glutamate--2,6-diaminopimelate ligase: BJK05_13020.
UDP-N-acetylmuramoyl-L-alanyl-gamma-D-glutamyl-meso-2,6-diaminopimelate <=> UDP-N-acetylmuramoyl-L-alanyl-D-glutamyl-6-carboxy-L-lysyl-D-alanyl-D-alanine. ATP + UDP-N-acetylmuramoyl-L-alanyl-gamma-D-glutamyl-meso-2,6-diaminopimelate + D-Alanyl-D-alanine <=> ADP + Orthophosphate + UDP-N-acetylmuramoyl-L-alanyl-D-glutamyl-6-carboxy-L-lysyl-D-alanyl-D-alanine (R04617, EC 6.3.2.10). Catalysed by UDP-N-acetylmuramoyl-tripeptide--D-alanyl-D-alanine ligase: BJK05_13015.
UDP-N-acetylmuramoyl-L-alanyl-D-glutamyl-6-carboxy-L-lysyl-D-alanyl-D-alanine <=> Undecaprenyl-diphospho-N-acetylmuramoyl-L-alanyl-D-glutamyl-meso-2,6-diaminopimeloyl-D-alanyl-D-alanine. UDP-N-acetylmuramoyl-L-alanyl-D-glutamyl-6-carboxy-L-lysyl-D-alanyl-D-alanine + di-trans,poly-cis-Undecaprenyl phosphate <=> UMP + Undecaprenyl-diphospho-N-acetylmuramoyl-L-alanyl-D-glutamyl-meso-2,6-diaminopimeloyl-D-alanyl-D-alanine (R05630, EC 2.7.8.13). Catalysed by phospho-N-acetylmuramoyl-pentapeptide-transferase: BJK05_13010.
Undecaprenyl-diphospho-N-acetylmuramoyl-L-alanyl-D-glutamyl-meso-2,6-diaminopimeloyl-D-alanyl-D-alanine <=> Undecaprenyl-diphospho-N-acetylmuramoyl-(N-acetylglucosamine)-L-alanyl-D-glutamyl-meso-2,6-diaminopimeloyl-D-alanyl-D-alanine. Undecaprenyl-diphospho-N-acetylmuramoyl-L-alanyl-D-glutamyl-meso-2,6-diaminopimeloyl-D-alanyl-D-alanine + UDP-N-acetyl-alpha-D-glucosamine <=> Undecaprenyl-diphospho-N-acetylmuramoyl-(N-acetylglucosamine)-L-alanyl-D-glutamyl-meso-2,6-diaminopimeloyl-D-alanyl-D-alanine + UDP (R05032, EC 2.4.1.227). Catalysed by UDP-N-acetylglucosamine--N-acetylmuramyl-(pentapeptide) pyrophosphoryl-undecaprenol N-acetylglucosamine transferase: BJK05_12995.
UDP-glucose <=> D-Glucose 1-phosphate. UDP-glucose + H2O <=> UMP + D-Glucose 1-phosphate (R00287, EC 3.6.1.9). Catalysed by nucleoside triphosphate diphosphatase: BJK05_11945.
Sucrose <=> D-Glucose + D-Fructose. Sucrose + H2O <=> D-Fructose + D-Glucose (R00801, EC 3.2.1.20, 3.2.1.26). Catalysed by alpha-glucosidase: BJK05_06590; beta-fructofuranosidase: BJK05_18535.
alpha,alpha'-Trehalose 6-phosphate <=> D-Glucose. H2O + alpha,alpha'-Trehalose 6-phosphate <=> D-Glucose + D-Glucose 6-phosphate (R00837, EC 3.2.1.122, 3.2.1.93). Catalysed by trehalose-6-phosphate hydrolase: BJK05_09020; maltose-6'-phosphate glucosidase: BJK05_10260.
UDP-glucose <=> Cellulose. UDP-glucose + Cellulose <=> UDP + Cellulose (R02889, EC 2.4.1.12). Catalysed by cellulose synthase (UDP-forming): bcsA (BJK05_15800).
Cellobiose <=> D-Glucose. Cellobiose + H2O <=> 2 D-Glucose (R00306, EC 3.2.1.21). Catalysed by beta-glucosidase: BJK05_02900.
Cellulose <=> Cellodextrin. Cellulose + H2O <=> Cellulose + Cellodextrin (R11307, EC 3.2.1.4). Catalysed by endoglucanase: BJK05_06530.
Cellodextrin <=> Cellobiose. Cellodextrin + (n-2) H2O <=> (n-2) D-Glucose + Cellobiose (R02887, EC 3.2.1.21). Catalysed by beta-glucosidase: BJK05_02900.
Cellodextrin <=> Cellobiose (R11308, EC 3.2.1.4). Catalysed by endoglucanase: BJK05_06530.
beta-D-Glucoside <=> D-Glucose. beta-D-Glucoside + H2O <=> D-Glucose + ROH (R03527, EC 3.2.1.21). Catalysed by beta-glucosidase: BJK05_02900.
D-Glucarate <=> 5-Dehydro-4-deoxy-D-glucarate. D-Glucarate <=> 5-Dehydro-4-deoxy-D-glucarate + H2O (R02752, EC 4.2.1.40). Catalysed by glucarate dehydratase: BJK05_11980.

This pathway is Metabolic pathways - Pectobacterium polaris.
KEGG pathway ppoa01100
